AGORA2 Helicobacter pylori GAM42Ai: Thiamine metabolism
Organism: Helicobacter pylori GAM42Ai
7 reactions and 10 genes.
Reactions are grouped by the subsystem they have in other AGORA2 strains.

- 4-Methyl-5-(2-hydroxyethyl)-thiazole + ATP → 4-Methyl-5-(2-phosphoethyl)-thiazole + ADP + H+ in the cytoplasm. hydroxyethylthiazole kinase (EC 2.7.1.50), encoded by WP_001929718.1 or HMPREF1424_RS04755.
- 2-Methyl-4-amino-5-hydroxymethylpyrimidine diphosphate + 4-Methyl-5-(2-phosphoethyl)-thiazole + H+ → Diphosphate + Thiamin monophosphate in the cytoplasm. thiamine-phosphate diphosphorylase (EC 2.5.1.3), encoded by HMPREF1424_RS04765.
- 2-Methyl-4-amino-5-hydroxymethylpyrimidine diphosphate + 4-Methyl-5-[2-(phosphonooxy)ethyl]-1,3-thiazole-2-carboxylate + 2 H+ ⇌ CO2 + Diphosphate + Thiamin monophosphate in the cytoplasm. Thiamine-phosphate diphosphorylase, encoded by 1159052.3.971_5.peg.
- 4-Amino-5-hydroxymethyl-2-methylpyrimidine + ATP → 4-Amino-2-methyl-5-phosphomethylpyrimidine + ADP + H+ in the cytoplasm. hydroxymethylpyrimidine kinase (ATP) (EC 2.7.1.49), encoded by HMPREF1424_RS04760.
- 4-Amino-2-methyl-5-phosphomethylpyrimidine + ATP → 2-Methyl-4-amino-5-hydroxymethylpyrimidine diphosphate + ADP in the cytoplasm. phosphomethylpyrimidine kinase (EC 2.7.4.7), encoded by 1159052.3.970_18.peg.
- ATP + L-cysteine + 1-deoxy-D-xylulose 5-phosphate + L-tyrosine → 4-Hydroxy-benzyl alcohol + 4-Methyl-5-(2-phosphoethyl)-thiazole + L-alanine + AMP + CO2 + H2O + H+ + Diphosphate in the cytoplasm. thiazole phosphate synthesis, encoded by unknown genes and (HMPREF1424_RS07605 or HMPREF1424_RS09075) and unknown gene and HMPREF1424_RS04915 and unknown gene.
- ATP + Thiamin → AMP + H+ + Thiamine diphosphate in the cytoplasm. Thiamin Pyrophosphokinase (Ec 2.7.6.2), encoded by HMPREF1424_RS09735.